One subsystem of bg11-EX_photon_e:478.046-control_7h_30Context_Model (extrevaro/e-merlin), a genome-scale metabolic model of an organism or community that the file does not name: 4 reactions and 2 genes.
The model file names no subsystems; reactions are grouped by the subsystem or pathway that their identifiers have in BiGG, VMH, KEGG or MetaCyc, so a group may be only a fragment of its pathway.

1. Cob(II)yrinic acid a,c-diamide reductase
   NADH + 2 Cob(II)yrinate a,c diamide → H+ + NAD+ + 2 Cob(I)yrinate a,c diamide  (cytosol)

2. Adenosylcobinamide-phosphate synthase, EC 6.3.1.10
   ATP C10H12N5O13P3 + Adenosyl-cobyric acid + 1-Aminopropan-2-ol → ADP C10H12N5O10P2 + H+ + Phosphate + Adenosyl cobinamide  (cytosol)
   Genes: SGL_RS12265

3. Adenosylcobinamide-phosphate synthase, EC 6.3.1.10
   ATP C10H12N5O13P3 + Adenosyl-cobyric acid + D-1-Aminopropan-2-ol O-phosphate → ADP C10H12N5O10P2 + H+ + Adenosyl cobinamide phosphate + Phosphate  (cytosol)
   Genes: SGL_RS12265

4. Phosphopantothenate-cysteine ligase, EC 6.3.2.5
   CTP C9H12N3O14P3 + L-Cysteine + D-4'-Phosphopantothenate → H+ + Phosphate + CDP C9H12N3O11P2 + N-((R)-4-Phosphopantothenoyl)-L-cysteine  (cytosol)
   Genes: SGL_RS08945

Subsystem: Vitamins and Cofactor Biosynthesis